One subsystem of filtered-Reactions.tbl (DriesClose/Validation-PaRMMoSaHN), a genome-scale metabolic model of an organism or community that the file does not name: 7 reactions and 3 genes.

- H2O + L-Cysteine -> H+ + Pyruvate + NH3 + H2S in the cytosol. L-Cysteine hydrogen-sulfide-lyase (deaminating; pyruvate-forming) (EC 4.4.1.1, 4.2.1.15), encoded by MAHDIM_00730 or MAHDIM_04655 or MAHDIM_11165.
- H2O + L-Cystine <-> Pyruvate + NH3 + Thiocysteine in the cytosol. L-Cystine L-Cysteine-lyase (deaminating) (EC 4.4.1.1, 4.2.1.15), encoded by MAHDIM_00730 or MAHDIM_04655 or MAHDIM_11165.
- H2O + Cystathionine -> Pyruvate + NH3 + Homocysteine in the cytosol. Cystathionine L-homocysteine-lyase (deaminating) (EC 4.4.1.13, 4.4.1.6, 4.4.1.8), encoded by MAHDIM_00730 or MAHDIM_04655.
- H2O + Selenocystathionine -> Pyruvate + NH3 + Selenohomocysteine in the cytosol. Selenocystathionine L-homocysteine-lyase (deaminating) (EC 4.4.1.13, 4.4.1.6, 4.4.1.8), encoded by MAHDIM_00730 or MAHDIM_04655.
- H2O + H+ + S-Alkyl-L-cysteine -> Pyruvate + NH3 + Alkyl thiol in the cytosol. S-Alkyl-L-cysteine alkylthiol-lyase (deaminating) (EC 4.4.1.13, 4.4.1.6, 4.4.1.8), encoded by MAHDIM_00730 or MAHDIM_04655.
- H2O + H+ + S-Aryl-L-cysteine -> Pyruvate + NH3 + RSH in the cytosol. RS-CH2-CH(NH3+)COO- thiol-lyase (deaminating) (EC 4.4.1.13, 4.4.1.6, 4.4.1.8), encoded by MAHDIM_00730 or MAHDIM_04655.
- H2O + (2R)-2-azaniumyl-4-{[(2R)-2-azaniumyl-2-carboxylatoethyl]sulfanyl}butanoate -> Pyruvate + NH3 + Homocysteine in the cytosol. L-cystathionine L-homocysteine-lyase (deaminating; pyruvate-forming) (EC 4.4.1.13, 4.4.1.6, 4.4.1.8), encoded by MAHDIM_00730 or MAHDIM_04655.

Subsystem: S-(6-hydroxy-4-methylhexan-4-yl)-L-cysteinylglycine degradation